One subsystem of BL (cumbof/muODE), a genome-scale metabolic model of an organism or community that the file does not name: 5 reactions and 5 genes.

- H2O + 2 ATP + L-Glutamine + H2CO3 => Phosphate + 2 H+ + 2 ADP + L-Glutamate + Carbamoylphosphate in the cytosol. hydrogen-carbonate:L-glutamine amido-ligase (ADP-forming, carbamate-phosphorylating) (EC 6.3.5.5), encoded by CP001095_1_738 and CP001095_1_739.
- Carbamoylphosphate + Ornithine => Phosphate + H+ + Citrulline in the cytosol. Carbamoyl-phosphate:L-ornithine carbamoyltransferase (EC 2.1.3.3), encoded by CP001095_1_1939.
- ATP + L-Aspartate + Citrulline => PPi + 2 H+ + AMP + L-Argininosuccinate in the cytosol. L-Citrulline:L-aspartate ligase (AMP-forming) (EC 6.3.4.5), encoded by CP001095_1_1937.
- L-Argininosuccinate <=> Fumarate + L-Arginine in the cytosol. 2-(Nomega-L-arginino)succinate arginine-lyase (fumarate-forming) (EC 4.3.2.1), encoded by CP001095_1_1936.
- 2 ATP + NH3 + H2CO3 => Phosphate + 2 H+ + 2 ADP + Carbamoylphosphate in the cytosol. rxn07456 (EC 6.3.5.5), encoded by CP001095_1_738 and CP001095_1_739.

Subsystem: L-arginine biosynthesis IV (archaebacteria)